Model Exported from COBRA Toolbox (felipeg210303/GEMcompare): genome-scale metabolic model of Bacillus subtilis subsp. subtilis str. 168
File iBsu1209.xml in the GitHub repository felipeg210303/GEMcompare.

The model has 1950 reactions, 1582 metabolites and 1209 genes. Metabolites by compartment: unknown or cytosol or extracellular 1582.

Subsystems (reactions, genes):
- Fatty Acids and Lipids: 304, 53
- Carbohydrates: 242, 233
- Membrane Transport: 222, 256
- Exchange: 203, 0
- Amino Acids and Derivatives: 203, 185
- Cofactors, Vitamins, Prosthetic Groups, Pigments: 163, 172
- Nucleosides and Nucleotides: 133, 73
- Cell Wall and Capsule: 85, 53
- Reactions with no subsystem: 53, 56
- Aminoacyl-tRNA biosynthesis: 22, 25
- Sulfur Metabolism: 16, 14
- Metabolism of Aromatic Compounds: 10, 5
- Thiamine metabolism: 5, 6
- Macromolecular Synthesis: 4, 102
- Biosynthesis of various secondary metabolites - part 2: 4, 4
- Lipoic acid metabolism: 4, 4
- Fatty acid biosynthesis: 3, 4
- Porphyrin and chlorophyll metabolism: 3, 4
- Folate biosynthesis: 3, 3
- Exchange and demand reactions: 2, 0
- pyruvate:pyruvateacetaldehydetransferase(decarboxylating): 2, 3
- 5,6,7,8-tetrahydrofolate:NAD+oxidoreductase: 2, 1
- pyruvate-forming): 2, 3
- [poly-N-acetyl-D-glucosaminyl-(1->4)-(N-acetyl-D-muramoylpentapeptide)]-diphosphoundecaprenol:[N-acetyl-D-glucosaminyl-(1->4)-N-acetyl-D-muramoylpentapeptide]-diphosphoundecaprenolpolysaccharidetransferase: 2, 4
- protoheme,donor:oxygenoxidoreductase(mycobilin-producing): 2, 1
- Menaquinone biosynthesis: 2, 2
- ferrocytochrome-c:oxygenoxidoreductase: 1, 4
- alpha-aminoacid:NAD+oxidoreductase(deaminating): 1, 4
- alpha-aminoacid:NADP+oxidoreductase(deaminating): 1, 4
- ATP:proteinphosphotransferase: 1, 6
- ATP:pyridoxal5'-phosphotransferase: 1, 1
- ATP:adenosine5'-phosphotransferase: 1, 1
- pyruvate:NAD+2-oxidoreductase(CoA-acetylating): 1, 0
- oxaloacetatecarboxy-lyase(pyruvate-forming): 1, 4
- acetyladenylate:CoAacetyltransferase: 1, 2
- L-glutamate:NADP+oxidoreductase(deaminating): 1, 1
- 5-oxo-L-prolineamidohydrolase(ATP-hydrolysing): 1, 1
- Isocitrate:NADP+oxidoreductase(decarboxylating): 1, 1
- NADPh:acceptoroxidoreductase: 1, 1
- ATP:acetateadenylyltransferase: 1, 2
- ATP:nucleoside-diphosphatephosphotransferase: 1, 1
- glycine:NAD+oxidoreductase(deaminating): 1, 1
- S-Adenosyl-L-methionine:DNA(cytosine-5-)-methyltransferase: 1, 3
- (deoxyribonucleotide)n:5'-phospho-(deoxyribonucleotide)mligase(AMP-forming): 1, 2
- (deoxyribonucleotide)n:5'-phospho-(deoxyribonucleotide)mligase(AMP-forming,NMN-forming): 1, 2
- Biosynthesis of cofactors: 1, 1
- ATP:polynucleotideadenylyltransferase: 1, 4
- polyribonucleotide:phosphateadenylyltransferase: 1, 1
- GTP:RNAguanylyltransferase(DNA-directed): 1, 4
- CTP:RNAcytidylyltransferase(DNA-directed): 1, 4
- UTP:RNAuridylyltransferase: 1, 4
- nucleoside-triphosphate:RNAnucleotidyltransferase(DNA-directed): 1, 4
- L-aspartate:ammonialigase(AMP-forming): 1, 1
- aspartateracemase: 1, 1
- L-serinehydro-lyase: 1, 2
- methanol:hydrogen-peroxideoxidoreductase: 1, 3
- Formaldehyde:NAD+oxidoreductase: 1, 1
- primary alcohol:NAD+oxidoreductase: 1, 2
- primary alcohol:NADP+oxidoreductase: 1, 1
- aldehyde:NAD+oxidoreductase: 1, 4
- L-ornithine:2-oxoglutarateaminotransferase: 1, 1
- beta-Alanine metabolism: 1, 2
- (S)-1-pyrroline-5-carboxylate:NADP+oxidoreductase: 1, 1
- succinate-semialdehyde:NAD+oxidoreductase: 1, 1
- Inosine5'-triphosphatepyrophosphohydrolase: 1, 1
- ITP:pyruvate2-O-phosphotransferase: 1, 1
- Ethanol:NADP+oxidoreductase: 1, 1
- D-Mannitol-1-phosphate:NAD+5-oxidoreductase: 1, 1
- D-glucose-6-phosphatealdose-ketose-isomerase: 1, 1
- D-mannose-6-phosphatealdose-ketose-isomerase: 1, 3
- ammonia:NAD+oxidoreductase: 1, 3
- succinyl-CoA:acetyl-CoAC-acyltransferase: 1, 1
- D-glucose-6-phosphate:NADP+1-oxidoreductase: 1, 1
- sn-Glycerol-3-phosphate:(acceptor)2-oxidoreductase: 1, 1
- sn-glycerol3-phosphate:quinoneoxidoreductase: 1, 1
- L-Cysteine:oxygenoxidoreductase: 1, 1
- L-Cysteine:2-oxoglutarateaminotransferase: 1, 2
- L-cysteine:2-oxoglutarateaminotransferase: 1, 2
- beta-alanine:2-oxoglutarateaminotransferase: 1, 1
- Propanoate:CoAligase(AMP-forming): 1, 2
- Propionyladenylate:CoApropionyltransferase: 1, 2
- 5,6,7,8-tetrahydrofolate:NADP+oxidoreductase: 1, 1
- UDP-glucose:alpha-D-galactose-1-phosphateuridylyltransferase: 1, 1
- (2R,3S)-3-methylmalate:NAD+oxidoreductase: 1, 1
- glycerol:NADP+oxidoreductase: 1, 1
- Galactangalactohydrolase: 1, 2
- delta2-isopentenyl-diphosphate:tRNAisopentenyltransferase: 1, 1
- acetyl-CoA:putrescineN-acetyltransferase: 1, 3
- L-histidinol:NAD+oxidoreductase: 1, 1
- Ferredoxin:NADP+oxidoreductase: 1, 2
- 4-hydroxybenzoatecarboxy-lyase(phenol-forming): 1, 2
- Glutathione metabolism: 1, 1
- O4-succinyl-L-homoserine:hydrogensulfideS-(3-amino-3-carboxypropyl)transferase: 1, 1
- citratehydroxymutase: 1, 1
- L-Ornithine:2-oxo-acidaminotransferase: 1, 1
- D-alanine:2-oxoacidaminotransferase: 1, 1
- ATP:propanoateadenylyltransferase: 1, 2
- D-Glycerate:NADP+2-oxidoreductase: 1, 1
- ATP:carbamatephosphotransferase: 1, 1
- acyl-[acyl-carrier-protein]:NAD+oxidoreductase: 1, 1
- acyl-[acyl-carrierprotein]:NADP+oxidoreductase: 1, 2
- D-xylosexylohydrolase: 1, 1
- L-gulonate:NADP+6-oxidoreductase: 1, 1
- beta-D-Glucose:NADP+1-oxoreductase: 1, 2
- D-glucose1-epimerase: 1, 1
- Pyrimidine metabolism: 1, 2
- pyruvate:[dihydrolipoyllysine-residueacetyltransferase]-lipoyllysine2-oxidoreductase(decarboxylating,acceptor-acetylating): 1, 2
- 2-oxoglutarate:[dihydrolipoyllysine-residuesuccinyltransferase]-lipoyllysine2-oxidoreductase(decarboxylating,acceptor-succinylating): 1, 1
- 3-methyl-2-oxobutanoate:[dihydrolipoyllysine-residue(2-methylpropanoyl)transferase]lipoyllysine2-oxidoreductase(decarboxylating,acceptor-2-methylpropanoylating): 1, 2
- 4-methyl-2-oxopentanoate:[dihydrolipoyllysine-residue(2-methylpropanoyl)transferase]lipoyllysine2-oxidoreductase(decarboxylating,acceptor-2-methylpropanoylating): 1, 1
- Isomaltose6-alpha-D-glucanohydrolase: 1, 2
- Acetyl-CoA:L-homoserineO-acetyltransferase: 1, 1
- CTP:phosphatidatecytidyltransferase: 1, 1
- Glycine, serine and threonine metabolism: 1, 1
- CDP-diacylglycerol:sn-glycerol-3-phosphate3-phosphatidyltransferase: 1, 1
- Sedoheptulose1,7-bisphosphate1-phosphohydrolase: 1, 2
- (S)-dihydroorotate:NAD+oxidoreductase: 1, 1
- ATP:pyridoxine5'-phosphotransferase: 1, 1
- 2-oxoadipatedehydrogenasecomplex: 1, 4
- 2-Oxoadipate:lipoamde2-oxidoreductase(decarboxylatingandacceptor-succinylating): 1, 1
- 4-Aminobutyraldehyde:NAD+oxidoreductase: 1, 4
- Phsophatidyl-L-serinecarboxy-lyase: 1, 1
- 1,4-alpha-D-Glucan:1,4-alpha-D-glucan6-alpha-D-(1,4-alpha-D-glucano)-transferase: 1, 2
- 1,4-alpha-D-Glucanmaltohydrolase: 1, 1
- thiaminmonophosphatephosphohydrolase: 1, 1
- dihydrofolate:NAD+oxidoreductase: 1, 1
- ATP:1,2-diacylglycerol3-phosphotransferase: 1, 1
- (S)-lactaldehyde:NADP+oxidoreductase: 1, 2
- Pyrimidine-nucleoside:orthophosphatealpha-D-ribosyltransferase: 1, 1
- NTP:pyruvateO2-phosphotransferase: 1, 1
- NTP:deoxycitidine5'-phosphotransferase: 1, 1
- (1->4)-alpha-D-galacturonanreducing-end-disaccharide-lyase: 1, 2
- NADPh2:quinoneoxidoreductase: 1, 1
- glutarate-semialdehyde:NAD+oxidoreductase: 1, 1
- L-cystinethiocysteine-lyase(deaminating: 1, 3
- L-cysteate:2-oxoglutarateaminotransferase: 1, 2
- D-Ornithine:2-oxoglutarateaminotransferase: 1, 1
- (R)-Lactaldehyde:NAD+oxidoreductase: 1, 1
- Glutaryl-CoA:dihydrolipoamideS-succinyltransferase: 1, 1
- 3-sulfino-L-alanine:2-oxoglutarateaminotransferase: 1, 2
- Indole-3-acetaldehyde:NAD+oxidoreductase: 1, 1
- 1,2-diacyl-sn-glycerolacylhydrolase: 1, 1
- (3R)-3-hydroxyacyl-[acyl-carrier-protein]:NADP+oxidoreductase: 1, 3
- Amino sugar and nucleotide sugar metabolism: 1, 1
- (S)-2-hydroxy-2-methyl-3-oxobutanoatecarboxy-lyase: 1, 1
- dTDPglucose4-epimerase: 1, 1
- UDP-N-acetylmuramate:NADP+oxidoreductase: 1, 1
- O-Acetyl-L-homoserinesuccinate-lyase(addingcysteine): 1, 1
- ITP:D-tagatose6-phosphate1-phosphotransferase: 1, 1
- beta-D-Galactosyl-1,4-beta-D-glucosylceramidegalactohydrolase: 1, 2
- glycine:lipoylproteinoxidoreductase(decarboxylatingandacceptor-aminomethylating): 1, 1
- 5-amino-1-(5-phospho-D-ribosyl)imidazoleformate-lyase(decarboxylating,4-amino-2-methyl-5-phosphomethylpyrimidine-forming): 1, 1
- ATP:dIDPphosphotransferase: 1, 1
- 2'-Deoxyinosine-5'-triphosphatepyrophosphohydrolase: 1, 1
- L-selenocysteineselenide-lyase(L-alanine-forming): 1, 1
- O3-Acetyl-L-serineacetate-lyase(addinghydrogensulfide): 1, 2
- Stachyosefructohydrolase: 1, 4
- L-lysyl-tRNA(Lys):phosphatidylglycerol3-O-lysyltransferase: 1, 1
- dihydrolipoylprotein:NAD+oxidoreductase: 1, 0
- (S)-Methylmalonatesemialdehyde:NAD+oxidoreductase: 1, 4
- 2-methylmaleatehydratase: 1, 2
- 10-Formyltetrahydrofolate:L-methionyl-tRNAN-formyltransferase: 1, 1
- [protein]-S8-aminomethyldihydrolipoyllysine:tetrahydrofolateaminomethyltransferase(ammonia-forming): 1, 1
- 3-hydroxyisovaleryl-CoAhydro-lyase: 1, 1
- O-Succinylbenzoyl-CoA1,4-dihydroxy-2-naphthoate-lyase: 1, 1
- 2,3,4,5-tetrahydrodipicolinate:NAD+4-oxidoreductase: 1, 1
- (S)-3-Methyl-2-oxopentanoate:[dihydrolipoyllysine-residue(2-methylpropanoyl)transferase]lipoyllysine2-oxidoreductase(decarboxylating,acceptor-2-methylpropanoylating): 1, 2
- tetrahydropteroyl-gamma-polyglutamate:L-glutamategamma-ligase(ADP-forming): 1, 1
- L-1-pyrroline-3-hydroxy-5-carboxylate:NADP+oxidoreductase: 1, 2
- (S)-2-Acetolactatepyruvate-lyase(carboxylating): 1, 3
- ATP:L-selenomethioneS-adenosyltransferase: 1, 1
- ATP:adenylylsulfate3'-phosphotransferase: 1, 2
- SelenocystathionineL-homocysteine-lyase(deaminating): 1, 2
- O-Acetylhomoserinesuccinate-lyase(addingcysteine): 1, 1
- O4-succinyl-L-homoserine:L-selenocysteineSe-(3-amino-3-carboxypropyl)transferase: 1, 1
- (S)-2-Acetolactatemethylmutase: 1, 1
- O-Phospho-4-hydroxy-L-threoninephospho-lyase(addingwater): 1, 1
- sucrose:2,6-beta-D-fructan6-beta-D-fructosyltransferase: 1, 2
- 10-formyltetrahydropteroyldiglutamate:L-glutamategamma-ligase(ADP-forming): 1, 1
- trans-3-Chloro-2-propene-1-ol:NAD+oxidoreductase: 1, 2
- cis-3-chloro-2-propene-1-ol:NAD+oxidoreductase: 1, 2
- Chloroacetaldehyde:NAD+oxidoreductase: 1, 4
- (S)-3-hydroxybutanoyl-CoA:NADP+oxidoreductase: 1, 1
- UDPMurAc(oyl-L-Ala-D-gamma-Glu-L-Lys-D-Ala-D-Ala):undecaprenyl-phosphatephospho-N-acetylmuramoyl-pentapeptide-transferase: 1, 3
- sn-glycerol-1-phosphate:NAD2-oxidoreductase: 1, 1
- sn-glycerol-1-phosphate:NADP2-oxidoreductase: 1, 1
- FMNh2:NAD+oxidoreductase: 1, 1
- N,N-dimethyl-1,4-phenylenediamine,aniline:NADP+oxidoreductase: 1, 1
- S-(hydroxymethyl)glutathionedehydrogenase: 1, 1
- (2R)-3-sulfolactate:NAD+oxidoreductase: 1, 1
- S-(hydroxymethyl)glutathione:NADP+oxidoreductase: 1, 1
- L-iditol:NAD+2-oxidoreductase: 1, 1
- 5-methyltetrahydrofolate:NAD+oxidoreductase: 1, 0
- S-adenosyl-L-methionine:rRNA(guanine-N1-)-methyltransferase: 1, 1
- S-adenosyl-L-methionine:rRNA(guanine-N2-)-methyltransferase: 1, 1
- S-adenosyl-L-methionine:uroporphyrinogen-IIIC-methyltransferase: 1, 2
- S-adenosyl-L-methionine:precorrin-1C-methyltransferase: 1, 2
- O-phospho-L-serine:hydrogen-sulfide2-amino-2-carboxyethyltransferase: 1, 2
- polyribonucleotide:phosphatenucleotidyltransferase: 1, 1
- tRNA:phosphatenucleotidyltransferase: 1, 1
- alcohol:NADP+oxidoreductase: 1, 1
- 5-amino-1-(5-phospho-D-ribosyl)imidazole:carbon-dioxideligase(ADP-forming): 1, 1
- 5-carboxyamino-1-(5-phospho-D-ribosyl)imidazolecarboxymutase: 1, 1
- D-ribulose5-phosphate,D-glyceraldehyde3-phosphatepyridoxal5'-phosphate-lyase: 1, 2
- [enzyme]-S-sulfanyl-L-cysteine:adenylyl-[sulfur-carrierprotein]sulfurtransferase: 1, 1
- glycine:oxygenoxidoreductase: 1, 1
- 7-aminomethyl-7-carbaguanine:NADP+oxidoreductase: 1, 1
- 2,3-dihydroxybenzoate:L-serineligase: 1, 2
- geranylgeranyl-diphosphate:geranylgeranyl-diphosphategeranylgeranyltransferase: 1, 1
- caffeine:oxygenoxidoreductase(N3-demethylating): 1, 1
- GTP:GTPguanylyltransferase: 1, 1
- Ubiquinone and other terpenoid-quinone biosynthesis: 1, 1
- dimethylallyldiphosphate:ferredoxinoxidoreductase: 1, 1
- 5'-deoxy-5-fluorocytidineaminohydrolase: 1, 2
- 6-thioinosine5'-monophosphate:NAD+oxidoreductase: 1, 2
- 6-thioxanthine5'-monophosphate:L-glutamineamido-ligase(AMP-forming): 1, 1
- Monoethylglycinexylidideamidohydrolase: 1, 1
- S-adenosylmethioninamine:cadaverine3-aminopropyltransferase: 1, 1
- 5-deoxy-D-glucuronatealdose-ketose-isomerase: 1, 1
- 2-Oxoglutaratedehydrogenasecomplex: 1, 5
- cytochromeP-450reductase: 1, 2
- ATP:(R)-glycerate2-phosphotransferase: 1, 1
- sedoheptulose-7-phosphate:D-glyceraldehyde-3-phosphateglyceronetransferase: 1, 1
- Inositol phosphate metabolism: 1, 3
- L-cystathioninecysteine-lyase: 1, 1
- L-homocysteinehydrogen-sulfide-lyase: 1, 1
- pyruvate:2-oxobutanoateacetaldehydetransferase(decarboxylating): 1, 3
- (E)-4-hydroxy-3-methylbut-2-en-1-yl-diphosphate:oxidizedferredoxinoxidoreductase(hydrating): 1, 1
- butanoyl-CoA:carbon-dioxideligase(ADP-forming): 1, 1
- (2E,6E)-farnesyl-diphosphate:isopentenyl-diphosphatefarnesyltranstransferase(adding4isopentenylunits): 1, 2
- Se-methyl-L-selenocysteinemethaneselenol-lyase(deaminating: 1, 3
- GTP3',8-cyclase[(8S)-3',8-cyclo-7,8-dihydroguanosine5'-triphosphate-forming]: 1, 1
- D-aminoacid:quinoneoxidoreductase(deaminating): 1, 1
- nitrite:quinoneoxidoreductase: 1, 3
- adenylyl-molybdopterin:molybdatemolybdatetransferase(AMP-forming): 1, 1
- scyllo-inositol:NADP+oxidoreductase: 1, 1
- (2S)-ethylmalonyl-CoAepimerase: 1, 1
- all-trans-heptaprenyl-diphosphatediphosphate-lyase(cyclizing,tetraprenyl-beta-curcumene-forming): 1, 1
- (2R,3S)-3-isopropylmalate:NAD+oxidoreductase: 1, 1
- D-ribose5-phosphate,D-glyceraldehyde3-phosphatepyridoxal5'-phosphate-lyase: 1, 2
- D-ribose5-phosphate,D-glyceraldehyde3-phosphatepyridoxal5'-phosphate-lyase(glutamine-hydrolyzing): 1, 2
- carbonatehydro-lyase(carbon-dioxide-forming): 1, 2
- 3-hydroxyglutaryl-[acp]-methyl-ester:NADP+oxidoreductase: 1, 3
- 3-hydroxyglutaryl-[acp]-methyl-esterhydro-lyase: 1, 1
- glutaryl-[acp]-methyl-ester:NADP+oxidoreductase: 1, 1
- glutaryl-[acp]-methyl-ester:malonyl-[acyl-carrierprotein]C-acyltransferase(decarboxylating): 1, 1
- 3-hydroxypimeloyl-[acp]-methyl-ester:NADP+oxidoreductase: 1, 3
- 3-hydroxypimeloyl-[acp]-methyl-esterhydro-lyase: 1, 1
- pimelyl-[acyl-carrierprotein]-methyl-ester:NADP+oxidoreductase: 1, 1
- Biotin metabolism: 1, 1
- (2S,4S)-4-hydroxy-2,3,4,5-tetrahydrodipicolinate-forming]: 1, 1
- L-aspartate-4-semialdehydehydro-lyase[addingpyruvateandcyclizing: 1, 1
- (2R,3S)-3-isopropylmalatehydro-lyase(2-isopropylmaleate-forming): 1, 2
- geranylgeranyl-diphosphate:geranylgeranyl-diphosphategeranylgeranyltransferase(15-cis-phytoeneforming): 1, 1
- methanesulfonate,FMNh2:oxygenoxidoreductase: 1, 1
- L-methionine,adeninereleasing): 1, 1
- S-adenosyl-L-methionine:7-aminomethyl-7-deazaguanosineribosyltransferase(ribosylisomerizing: 1, 1
- 6-phospho-D-gluconate:NAD+2-oxidoreductase(decarboxylating): 1, 3
- O3-acetyl-L-serine:L-homocysteineS-(2-amino-2-carboxyethyl)transferase: 1, 1
- ATP:L-threonyl,bicarbonateadenylyltransferase: 1, 1
- protoheme,hydrogen-donor:oxygenoxidoreductase(delta-methene-oxidizing,hydroxylating): 1, 1
- protoheme,hydrogen-donor:oxygenoxidoreductase(beta-methene-oxidizing,hydroxylating): 1, 1
- D-glucose-6-phosphate:NAD+1-oxidoreductase: 1, 1
- D-galactose1-epimerase: 1, 1
- tRNA(N6-dimethylallyladenosine):sulfur-donor,S-adenosyl-L-methionineC2-methylthiotransferase: 1, 1
- L-threonylcarbamoyladenylate:adenineintRNAN6-L-threonylcarbamoyltransferase: 1, 1
- tRNA(N6-L-threonylcarbamoyladenosine37):sulfur-donor,S-adenosyl-L-methionineC2-methylthiotransferase: 1, 1
- L-lysine:8-amino-7-oxononanoateaminotransferase: 1, 1
- (deoxyribonucleotide)n:5'-phospho-(deoxyribonucleotide)mligase(ADP): 1, 1
- (deoxyribonucleotide)n:5'-phospho-(deoxyribonucleotide)mligase(GTP): 1, 1
- beta-D-glucose-6-phosphate:NAD+1-oxidoreductase: 1, 1
- ATP:hCO3-phosphotransferase: 1, 4
- ATP:[protein]-L-arginineN(omega)-phosphotransferase: 1, 1
- beta-D-glucose1,6-phosphomutase: 1, 1
- ubiquinol:oxygenoxidoreductase(electrogenic,nonh+-transporting): 1, 4
- Fe-coproporphyrin-IIIferro-lyase(coproporphyrin-III-forming): 1, 1
- (R)-2-hydroxyglutarate:NAD+2-oxidireductase: 1, 2
- (8S)-3',8-cyclo-7,8-dihydroguanosine5'-triphosphatelyase(cyclicpyranopterinphosphate-forming): 1, 1
- acetyl-CoA:(3S)-3,6-diaminohexanoateN6-acetyltransferase: 1, 1
- ATP:5-fluorodeoxyuridine-diphosphatephosphotransferase: 1, 1
- NADh:ubiquinoneoxidoreductase: 1, 4
- ATP:cob(II)alaminCobeta-adenosyltransferase: 1, 1
- [glycinecleavagesystemh]-N6-octanoyl-L-lysine:[Fe-S]clusterscaffoldproteincarryinga[4Fe-4S]2+ Clustersulfurtransferase: 1, 1
- queuosine34intRNA:acceptoroxidoreductase: 1, 1